Generated by homology with MetaCyc database (JunGeng/Microbiota-D3): molybdenum cofactor biosynthesis
Organism: Eubacterium limosum
5 reactions and 7 genes.

1. cysteine desulfurase;L-cysteine:[protein cysteine] sulfurtransferase
   L-cysteine + -Cys- -> L-alanine + C15812  (system)
   Genes: B2M23_RS19735 [WP_038351337.1] or nifS [WP_038352999.1]

2. molybdopterin adenylyltransferase, EC 2.7.7.75
   ATP + molybdopterin + H+ -> molybdopterin adenine dinucleotide + diphosphate  (system)
   Genes: B2M23_RS19930 [WP_038351311.1]

3. molybdopterin molybdotransferase, EC 2.10.1.1
   molybdate + molybdopterin adenine dinucleotide + H+ -> AMP + MoO2-molybdopterin cofactor + H2O  (system)
   Genes: B2M23_RS19930 [WP_038351311.1] or B2M23_RS10870 [WP_038353575.1] or B2M23_RS10875 [WP_038353576.1]

4. GTP 3',8'-cyclase, EC 4.1.99.22
   A(H2) + GTP + S-Adenosyl-L-methionine -> an oxidized electron carrier + 5'-deoxyadenosine + (8S)-3',8-cyclo-7,8-dihydroguanosine 5'-triphosphate + L-methionine + H+  (system)
   Genes: moaA [WP_038353577.1]

5. cyclic pyranopterin monophosphate synthase, EC 4.6.1.17
   (8S)-3',8-cyclo-7,8-dihydroguanosine 5'-triphosphate -> diphosphate + cyclic pyranopterin phosphate  (system)
   Genes: WP_038353578.1